blankName (saracardoso/Metabolic_Models), a genome-scale metabolic model of Homo sapiens: subsystems with one or two reactions

Fatty acid desaturation (odd-chain)
1. MAR02288, EC 1.14.19.1
   H+ + heptadecanoyl-CoA + NADPH + O2 → (10Z)-heptadecenoyl-CoA + 2 H2O + NADP+  (cytosol)
   Genes: SCD or SCD5 Closed in the default model.
2. MAR02289, EC 1.14.19.1
   H+ + heptadecanoyl-CoA + NADPH + O2 → 9-heptadecenoyl-CoA + 2 H2O + NADP+  (cytosol)
   Genes: SCD or SCD5

Lipoic acid metabolism
1. MAR06397, EC 1.8.1.4
   H+ + lipoic acid + NADH ⇌ dihydrolipoate + NAD+  (cytosol)
   Genes: DLD

Beta oxidation of odd-chain fatty acids (peroxisomal)
1. MAR03056
   10 CoA + 10 H2O + 10 NAD+ + 10 O2 + tricosanoyl-CoA → 10 acetyl-CoA + 10 H+ + 10 H2O2 + 10 NADH + propanoyl-CoA  (peroxisome)
   Evidence: PMID 16756494 Closed in the default model.

Urea cycle
1. Carbon-Dioxide:Ammonia Ligase (ADP-Forming, Carbamate-Phosphorylating) (MAR02006), EC 6.3.4.16
   2 ATP + CO2 + H2O + NH4+ → 2 ADP + carbamoyl-phosphate + 3 H+ + Pi  (mitochondria)
   Genes: CPS1
   Evidence: PMID 15897806, 175068, 2893372, 3886433, 4347313, 7248316 Closed in the default model.
2. RE0691C (MAR02527)
   4-aminobutanal ⇌ 1-pyrroline + H2O  (cytosol)
   Evidence: PMID 10047787, 7040832

Vitamin C metabolism
1. RE2898C (MAR03265), EC 1.1.1.188
   monodehydroascorbate → dehydroascorbic acid + H+  (cytosol)
   Evidence: PMID 11160563 Closed in the default model.

Vitamin B2 metabolism
1. FAD Diphosphatase (MAR08968)
   FAD + H2O → AMP + 2 H+ + FMN  (extracellular)
   Genes: ENPP1

CoA catabolism
1. Lysosomal Acid Phosphorylase (CoA) (MAR08978)
   H2O + CoA → Pi + dephospho-CoA  (extracellular) Closed in the default model.

Hippurate metabolism
1. Benzoyl Coenzyme A Formation (MAR10457)
   ATP + CoA + benzoate → AMP + PPi + Benzoyl Coenzyme A  (mitochondria)
   Evidence: PMID 20849615, 23342949 Closed in the default model.
2. Hippurate (Benzoylglycinate) Formation (MAR10458)
   glycine + Benzoyl Coenzyme A → CoA + H+ + hippurate  (mitochondria)
   Evidence: PMID 20849615, 23342949 Closed in the default model.